Naphthalene degradation - Hydrogenophaga sp. BPS33
KEGG pathway hyn00626
Organism: Hydrogenophaga sp. BPS33 (Prokaryotes > Bacteria > Betaproteobacteria > Hydrogenophaga)
The steps and any description are KEGG's general ones. This genome's genes are matched to them by orthology.
Class: Metabolism > Xenobiotics biodegradation and metabolism

Reactions:
* Salicylate => 2,5-Dihydroxybenzoate. Salicylate + NADH + Oxygen + H+ <=> 2,5-Dihydroxybenzoate + NAD+ + H2O (R07709, EC 1.14.13.172). Catalysed by salicylate 5-hydroxylase large subunit: F9K07_14335; salicylate 5-hydroxylase small subunit: F9K07_14340.
* Salicylate => 2,5-Dihydroxybenzoate. Salicylate + NADPH + Oxygen + H+ <=> 2,5-Dihydroxybenzoate + NADP+ + H2O (R07710, EC 1.14.13.172). Catalysed by salicylate 5-hydroxylase large subunit: F9K07_14335; salicylate 5-hydroxylase small subunit: F9K07_14340.
* 1-Hydroxymethylnaphthalene => 1-Naphthaldehyde. 1-Hydroxymethylnaphthalene + NAD+ <=> 1-Naphthaldehyde + NADH + H+ (R06917, EC 1.1.1.1). Catalysed by S-(hydroxymethyl)glutathione dehydrogenase / alcohol dehydrogenase: F9K07_24825; alcohol dehydrogenase, propanol-preferring: adhP (F9K07_15590).
* (2-Naphthyl)methanol => 2-Naphthaldehyde. (2-Naphthyl)methanol + NAD+ <=> 2-Naphthaldehyde + NADH + H+ (R06927, EC 1.1.1.1). Catalysed by S-(hydroxymethyl)glutathione dehydrogenase / alcohol dehydrogenase: F9K07_24825; alcohol dehydrogenase, propanol-preferring: adhP.
